# D-Amino acid metabolism - Bifidobacterium catenulatum subsp. puerorum PV20-2
KEGG pathway bka00470
Organism: Bifidobacterium catenulatum subsp. puerorum PV20-2 (Prokaryotes > Bacteria > Actinomycetota > Bifidobacterium)
The steps and any description are KEGG's general ones. This genome's genes are matched to them by orthology.
Only part of this genome's gene assignments is listed here.
Class: Metabolism > Metabolism of other amino acids

Reactions:
D-Alanine => D-Alanyl-D-alanine. ATP + 2 D-Alanine <=> ADP + Orthophosphate + D-Alanyl-D-alanine (R01150, EC 6.3.2.4). Catalysed by D-alanine-D-alanine ligase: AH68_01080.
meso-2,6-Diaminoheptanedioate => L-Lysine. meso-2,6-Diaminoheptanedioate <=> L-Lysine + CO2 (R00451, EC 4.1.1.20). Catalysed by diaminopimelate decarboxylase: AH68_08890.
